(aminomethyl)phosphonate degradation in an organism or community that the file does not name
Subsystem of CR_GAPFILLED (AmDeep/Metabolic-Modelling-Project), a genome-scale metabolic model of an organism or community that the file does not name. It holds 5 reactions and 2 genes.
The model file names no subsystems; reactions are grouped by the subsystem or pathway that their identifiers have in BiGG, VMH, KEGG or MetaCyc, so a group may be only a fragment of its pathway.

1. diphosphate phosphohydrolase (rxn00001_c0), EC 3.6.1.1
   H2O + PPi <-> 2 Phosphate + H+  (cytosol)
   Genes: CHLREDRAFT_137778 and CHLREDRAFT_133620
   Rhea 24579; KEGG R00004; MetaNetX MNXR100808

2. diphosphate phosphohydrolase_d0 (rxn00001_d0), EC 3.6.1.1
   H2O + PPi <-> 2 Phosphate + H+  (d0)
   Genes: CHLREDRAFT_137778 and CHLREDRAFT_133620
   Rhea 24579; KEGG R00004; MetaNetX MNXR100808

3. diphosphate phosphohydrolase_g0 (rxn00001_g0), EC 3.6.1.1
   H2O + PPi <-> 2 Phosphate + H+  (g0)
   Rhea 24579; KEGG R00004; MetaNetX MNXR100808

4. diphosphate phosphohydrolase_v0 (rxn00001_v0), EC 3.6.1.1
   H2O + PPi <-> 2 Phosphate + H+  (v0)
   Rhea 24579; KEGG R00004; MetaNetX MNXR100808

5. diphosphate phosphohydrolase_w0 (rxn00001_w0), EC 3.6.1.1
   H2O + PPi <-> 2 Phosphate + H+  (compartment w0)
   Rhea 24579; KEGG R00004; MetaNetX MNXR100808